Cardiolipin Biosynthesis CL(16:0/22:5(4Z,7Z,10Z,13Z,16Z)/18:1(9Z)/22:5(4Z,7Z,10Z,13Z,16Z)) (SMP0092835, PW093856)

Organism: Rattus norvegicus
Category: Metabolic

Summary
Cardiolipin (CL) is an important component of the inner mitochondrial membrane where it constitutes about 20% of the total lipid composition. It is essential for the optimal function of numerous enzymes that are involved in mitochondrial energy metabolism (Wikipedia). Cardiolipin biosynthesis occurs mainly in the mitochondria, but there also exists an alternative synthesis route for CDP-diacylglycerol that takes place in the endoplasmic reticulum. This second route may supplement this pathway. All membrane-localized enzymes are coloured dark green in the image. First, dihydroxyacetone phosphate (or glycerone phosphate) from glycolysis is used by the cytosolic enzyme glycerol-3-phosphate dehydrogenase [NAD(+)] to synthesize sn-glycerol 3-phosphate. Second, the mitochondrial outer membrane enzyme glycerol-3-phosphate acyltransferase esterifies an acyl-group to the sn-1 position of sn-glycerol 3-phosphate to form 1-acyl-sn-glycerol 3-phosphate (lysophosphatidic acid or LPA). Third, the enzyme 1-acyl-sn-glycerol-3-phosphate acyltransferase converts LPA into phosphatidic acid (PA or 1,2-diacyl-sn-glycerol 3-phosphate) by esterifying an acyl-group to the sn-2 position of the glycerol backbone. PA is then transferred to the inner mitochondrial membrane to continue cardiolipin synthesis. Fourth, magnesium-dependent phosphatidate cytidylyltransferase catalyzes the conversion of PA into CDP-diacylglycerol. Fifth, CDP-diacylglycerol--glycerol-3-phosphate 3-phosphatidyltransferase synthesizes phosphatidylglycerophosphate (PGP). Sixth, phosphatidylglycerophosphatase and protein-tyrosine phosphatase dephosphorylates PGP to form phosphatidylglycerol (PG). Last, cardiolipin synthase catalyzes the synthesis of cardiolipin by transferring a phosphatidyl group from a second CDP-diacylglycerol to PG. It requires a divalent metal cation cofactor.

Steps
1. NADH + Dihydroxyacetone phosphate + Hydrogen Ion => NAD + Glycerol 3-phosphate; catalysed by Glycerol-3-phosphate dehydrogenase [NAD(+)], cytoplasmic (Gpd1l)
2. Palmityl-CoA + Glycerol 3-phosphate => Coenzyme A + LPA(16:0/0:0); catalysed by Glycerol-3-phosphate acyltransferase 2, mitochondrial (Gpat2)
3. Osbondoyl-CoA + LPA(16:0/0:0) => Coenzyme A + PA(16:0/22:5(4Z,7Z,10Z,13Z,16Z)); catalysed by 1-acylglycerol-3-phosphate O-acyltransferase 1
4. Transport: PA(16:0/22:5(4Z,7Z,10Z,13Z,16Z)) [Mitochondrial Outer Membrane] => PA(16:0/22:5(4Z,7Z,10Z,13Z,16Z)) [Mitochondrial Inner Membrane]
5. PA(16:0/22:5(4Z,7Z,10Z,13Z,16Z)) + Cytidine triphosphate => CDP-DG(16:0/22:5(4Z,7Z,10Z,13Z,16Z)) + Pyrophosphate; catalysed by Phosphatidate cytidylyltransferase (Cds2); EC 2.7.7.41
6. CDP-DG(16:0/22:5(4Z,7Z,10Z,13Z,16Z)) + Glycerol 3-phosphate => Cytidine monophosphate + PGP(16:0/22:5(4Z,7Z,10Z,13Z,16Z)); catalysed by CDP-diacylglycerol--glycerol-3-phosphate 3-phosphatidyltransferase (Pgs1); EC 2.7.8.5
7. Water + PGP(16:0/22:5(4Z,7Z,10Z,13Z,16Z)) => PG(16:0/22:5(4Z,7Z,10Z,13Z,16Z)) + Phosphate; catalysed by Phosphatidylglycerophosphatase and protein-tyrosine phosphatase 1 (Ptpmt1)
8. CDP-DG(18:1(9Z)/22:5(4Z,7Z,10Z,13Z,16Z)) + PG(16:0/22:5(4Z,7Z,10Z,13Z,16Z)) => Cytidine monophosphate + CL(16:0/22:5(4Z,7Z,10Z,13Z,16Z)/18:1(9Z)/22:5(4Z,7Z,10Z,13Z,16Z)); catalysed by Cardiolipin synthase (CMP-forming) (Crls1)

Linked pathways
Glycolysis via Dihydroxyacetone phosphate

Proteins
Phosphatidate cytidylyltransferase (Cds2, G3V8W2); Phosphatidylglycerophosphatase and protein-tyrosine phosphatase 1 (Ptpmt1, G3V7B6); CDP-diacylglycerol--glycerol-3-phosphate 3-phosphatidyltransferase (Pgs1, D4A5W8); Cardiolipin synthase (CMP-forming) (Crls1, Q5U2V5); Glycerol-3-phosphate dehydrogenase [NAD(+)] (Gpd1l, D3ZAP9); Glycerol-3-phosphate acyltransferase 2, mitochondrial (Gpat2, D3ZI76); 1-acylglycerol-3-phosphate O-acyltransferase 1

Metabolites
CDP-DG(16:0/22:5(4Z,7Z,10Z,13Z,16Z)); CDP-DG(18:1(9Z)/22:5(4Z,7Z,10Z,13Z,16Z)); CL(16:0/22:5(4Z,7Z,10Z,13Z,16Z)/18:1(9Z)/22:5(4Z,7Z,10Z,13Z,16Z)); Coenzyme A; Cytidine monophosphate; Cytidine triphosphate; Dihydroxyacetone phosphate; Glycerol 3-phosphate; Hydrogen Ion; LPA(16:0/0:0); NAD; NADH; Osbondoyl-CoA; PA(16:0/22:5(4Z,7Z,10Z,13Z,16Z)); PG(16:0/22:5(4Z,7Z,10Z,13Z,16Z)); PGP(16:0/22:5(4Z,7Z,10Z,13Z,16Z)); Palmityl-CoA; Phosphate; Pyrophosphate; Water